Lipids IsoprenoidsMetabolism in an organism or community that the file does not name
Subsystem of iPfal17 (maureencarey/paradigm), a genome-scale metabolic model of an organism or community that the file does not name. It holds 13 reactions and 11 genes.

reaction | equation | compartment | EC | gene rule | PMID
TPI: Triose-phosphate isomerase | Dihydroxyacetone_phosphate ⇌ Glyceraldehyde 3 phosphate | cytoplasm | 5.3.1.1 | PF14_0378 | -
TPI[ap]: Triose-phosphate isomerase | Dihydroxyacetone_phosphate ⇌ Glyceraldehyde 3 phosphate | apicoplast | 5.3.1.1 | PFC0831w | -
DXPS[ap]: 1-deoxy-D-xylulose-5-phosphate synthase | Glyceraldehyde 3 phosphate + H + Pyruvate → CO2 + 1 deoxy D xylulose 5 phosphate | apicoplast | 2.2.1.7 | MAL13P1_186 | -
DXPRIi[ap]: 1-deoxy-D-xylulose-5-phosphate reductoisomerase | 1 deoxy D xylulose 5 phosphate + H + Nicotinamide adenine dinucleotide phosphate reduced → 2 C methyl D erythritol 4 phosphate + Nicotinamide adenine dinucleotide phosphate | apicoplast | 1.1.1.267 | PF14_0641 | -
MEPCT[ap]: 2-C-methyl-D-erythritol 4-phosphate cytidylyltransferase | 2 C methyl D erythritol 4 phosphate + CTP + H → 4 cytidine 5 diphospho 2 C methyl D erythritol + Diphosphate | apicoplast | 2.7.7.60 | PFA0340w | -
CDPMEK[ap]: 4-(cytidine 5'-diphospho)-2-C-methyl-D-erythritol kinase | 4 cytidine 5 diphospho 2 C methyl D erythritol + ATP → 2 phospho 4 cytidine 5 diphospho 2 C methyl D erythritol + ADP + H | apicoplast | 2.7.1.148 | PFE0150c | -
MECDPS[ap]: 2-C-methyl-D-erythritol 2,4-cyclodiphosphate synthase | 2 phospho 4 cytidine 5 diphospho 2 C methyl D erythritol → 2 C methyl D erythritol 2 4 cyclodiphosphate + CMP | apicoplast | 4.6.1.12 | PFB0420w | -
MECDPDH2[ap]: MECDPDH2 ap | 2 C methyl D erythritol 2 4 cyclodiphosphate + Nicotinamide adenine dinucleotide phosphate reduced → 1 hydroxy 2 methyl 2 E butenyl 4 diphosphate + H2O + Nicotinamide adenine dinucleotide phosphate | apicoplast | 1.17.7.1 | PF10_0221 | -
DMPPS[ap]: 4-hydroxy-3-methylbut-2-enyl diphosphate reductase | 1 hydroxy 2 methyl 2 E butenyl 4 diphosphate + H + Nicotinamide adenine dinucleotide phosphate reduced → Dimethylallyl_diphosphate + H2O + Nicotinamide adenine dinucleotide phosphate | apicoplast | 1.17.1.2 | PFA0225w | -
IPDPS[ap]: 4-hydroxy-3-methylbut-2-enyl diphosphate reductase | 1 hydroxy 2 methyl 2 E butenyl 4 diphosphate + H + Nicotinamide adenine dinucleotide phosphate reduced → H2O + Isopentenyl_diphosphate + Nicotinamide adenine dinucleotide phosphate | apicoplast | 1.17.1.2 | PFA0225w | -
PYK[ap]: pyruvate kinase | ADP + H + Phosphoenolpyruvate → ATP + Pyruvate | apicoplast | 2.7.1.40 | PF10_0363 | -
PYK: Pyruvate kinase | ADP + H + Phosphoenolpyruvate → ATP + Pyruvate | cytoplasm | 2.7.1.40 | PFF1300w | -
PYK[ap]2 | H + Phosphoenolpyruvate + gdp → Pyruvate + gtp | apicoplast | 2.7.1.40 | PF10_0363 | -